# Peptidoglycan biosynthesis - Brucella abortus bv. 2 86/8/59
KEGG pathway babo00550
Organism: Brucella abortus bv. 2 86/8/59 (Prokaryotes > Bacteria > Alphaproteobacteria > Brucella)
Projected from a reference pathway through KEGG orthologs, so not all of it need apply to this organism.
Class: Metabolism > Glycan biosynthesis and metabolism

[Reactions]
UDP-N-acetyl-alpha-D-glucosamine => UDP-N-acetyl-3-(1-carboxyvinyl)-D-glucosamine. Phosphoenolpyruvate + UDP-N-acetyl-alpha-D-glucosamine <=> UDP-N-acetyl-3-(1-carboxyvinyl)-D-glucosamine + Orthophosphate (R00660, EC 2.5.1.7). Catalysed by UDP-N-acetylglucosamine 1-carboxyvinyltransferase: murA (DK55_305).
UDP-N-acetyl-3-(1-carboxyvinyl)-D-glucosamine => UDP-N-acetylmuramate. UDP-N-acetylmuramate + NAD+ <=> UDP-N-acetyl-3-(1-carboxyvinyl)-D-glucosamine + NADH + H+ (R03191, EC 1.3.1.98). Catalysed by UDP-N-acetylmuramate dehydrogenase: murB (DK55_1413).
UDP-N-acetylmuramate => UDP-N-acetylmuramoyl-L-alanine. ATP + UDP-N-acetylmuramate + L-Alanine <=> ADP + Orthophosphate + UDP-N-acetylmuramoyl-L-alanine (R03193, EC 6.3.2.8). Catalysed by UDP-N-acetylmuramate--alanine ligase: murC (DK55_1414).
UDP-N-acetylmuramoyl-L-alanine => UDP-N-acetylmuramoyl-L-alanyl-D-glutamate. ATP + UDP-N-acetylmuramoyl-L-alanine + D-Glutamate <=> ADP + Orthophosphate + UDP-N-acetylmuramoyl-L-alanyl-D-glutamate (R02783, EC 6.3.2.9). Catalysed by UDP-N-acetylmuramoylalanine--D-glutamate ligase: murD (DK55_1417).
UDP-N-acetylmuramoyl-L-alanyl-gamma-D-glutamyl-L-lysine + D-Alanyl-D-alanine => UDPMurNAc(oyl-L-Ala-D-gamma-Glu-L-Lys-D-Ala-D-Ala). ATP + UDP-N-acetylmuramoyl-L-alanyl-gamma-D-glutamyl-L-lysine + D-Alanyl-D-alanine <=> ADP + Orthophosphate + UDPMurNAc(oyl-L-Ala-D-gamma-Glu-L-Lys-D-Ala-D-Ala) (R04573, EC 6.3.2.10). Catalysed by UDP-N-acetylmuramoyl-tripeptide--D-alanyl-D-alanine ligase: murF (DK55_1419).
UDPMurNAc(oyl-L-Ala-D-gamma-Glu-L-Lys-D-Ala-D-Ala) + di-trans,poly-cis-Undecaprenyl phosphate => MurAc(oyl-L-Ala-D-gamma-Glu-L-Lys-D-Ala-D-Ala)-diphospho-undecaprenol. UDPMurNAc(oyl-L-Ala-D-gamma-Glu-L-Lys-D-Ala-D-Ala) + di-trans,poly-cis-Undecaprenyl phosphate <=> UMP + MurAc(oyl-L-Ala-D-gamma-Glu-L-Lys-D-Ala-D-Ala)-diphospho-undecaprenol (R05629, EC 2.7.8.13). Catalysed by phospho-N-acetylmuramoyl-pentapeptide-transferase: mraY (DK55_1418).
MurAc(oyl-L-Ala-D-gamma-Glu-L-Lys-D-Ala-D-Ala)-diphospho-undecaprenol => Undecaprenyl-diphospho-N-acetylmuramoyl-(N-acetylglucosamine)-L-alanyl-gamma-D-glutamyl-L-lysyl-D-alanyl-D-alanine. MurAc(oyl-L-Ala-D-gamma-Glu-L-Lys-D-Ala-D-Ala)-diphospho-undecaprenol + UDP-N-acetyl-alpha-D-glucosamine <=> Undecaprenyl-diphospho-N-acetylmuramoyl-(N-acetylglucosamine)-L-alanyl-gamma-D-glutamyl-L-lysyl-D-alanyl-D-alanine + UDP (R05662, EC 2.4.1.227). Catalysed by UDP-N-acetylglucosamine--N-acetylmuramyl-(pentapeptide) pyrophosphoryl-undecaprenol N-acetylglucosamine transferase: murG (DK55_1415).
UDP-N-acetylmuramoyl-L-alanyl-D-glutamate => UDP-N-acetylmuramoyl-L-alanyl-gamma-D-glutamyl-meso-2,6-diaminopimelate. ATP + UDP-N-acetylmuramoyl-L-alanyl-D-glutamate + meso-2,6-Diaminoheptanedioate <=> ADP + Orthophosphate + UDP-N-acetylmuramoyl-L-alanyl-gamma-D-glutamyl-meso-2,6-diaminopimelate (R02788, EC 6.3.2.13). Catalysed by UDP-N-acetylmuramoyl-L-alanyl-D-glutamate--2,6-diaminopimelate ligase: murE (DK55_1420).
UDP-N-acetylmuramoyl-L-alanyl-gamma-D-glutamyl-meso-2,6-diaminopimelate + D-Alanyl-D-alanine => UDP-N-acetylmuramoyl-L-alanyl-D-glutamyl-6-carboxy-L-lysyl-D-alanyl-D-alanine. ATP + UDP-N-acetylmuramoyl-L-alanyl-gamma-D-glutamyl-meso-2,6-diaminopimelate + D-Alanyl-D-alanine <=> ADP + Orthophosphate + UDP-N-acetylmuramoyl-L-alanyl-D-glutamyl-6-carboxy-L-lysyl-D-alanyl-D-alanine (R04617, EC 6.3.2.10). Catalysed by UDP-N-acetylmuramoyl-tripeptide--D-alanyl-D-alanine ligase: murF.
UDP-N-acetylmuramoyl-L-alanyl-D-glutamyl-6-carboxy-L-lysyl-D-alanyl-D-alanine + di-trans,poly-cis-Undecaprenyl phosphate => Undecaprenyl-diphospho-N-acetylmuramoyl-L-alanyl-D-glutamyl-meso-2,6-diaminopimeloyl-D-alanyl-D-alanine. UDP-N-acetylmuramoyl-L-alanyl-D-glutamyl-6-carboxy-L-lysyl-D-alanyl-D-alanine + di-trans,poly-cis-Undecaprenyl phosphate <=> UMP + Undecaprenyl-diphospho-N-acetylmuramoyl-L-alanyl-D-glutamyl-meso-2,6-diaminopimeloyl-D-alanyl-D-alanine (R05630, EC 2.7.8.13). Catalysed by phospho-N-acetylmuramoyl-pentapeptide-transferase: mraY.
Undecaprenyl-diphospho-N-acetylmuramoyl-L-alanyl-D-glutamyl-meso-2,6-diaminopimeloyl-D-alanyl-D-alanine => Undecaprenyl-diphospho-N-acetylmuramoyl-(N-acetylglucosamine)-L-alanyl-D-glutamyl-meso-2,6-diaminopimeloyl-D-alanyl-D-alanine. Undecaprenyl-diphospho-N-acetylmuramoyl-L-alanyl-D-glutamyl-meso-2,6-diaminopimeloyl-D-alanyl-D-alanine + UDP-N-acetyl-alpha-D-glucosamine <=> Undecaprenyl-diphospho-N-acetylmuramoyl-(N-acetylglucosamine)-L-alanyl-D-glutamyl-meso-2,6-diaminopimeloyl-D-alanyl-D-alanine + UDP (R05032, EC 2.4.1.227). Catalysed by UDP-N-acetylglucosamine--N-acetylmuramyl-(pentapeptide) pyrophosphoryl-undecaprenol N-acetylglucosamine transferase: murG.
UDP-N-acetyl-3-(1-carboxyvinyl)-D-glucosamine => UDP-N-acetylmuramate. UDP-N-acetylmuramate + NADP+ <=> UDP-N-acetyl-3-(1-carboxyvinyl)-D-glucosamine + NADPH + H+ (R03192, EC 1.3.1.98). Catalysed by UDP-N-acetylmuramate dehydrogenase: murB.
D-Alanine <=> D-Alanyl-D-alanine. ATP + 2 D-Alanine <=> ADP + Orthophosphate + D-Alanyl-D-alanine (R01150, EC 6.3.2.4). Catalysed by D-alanine-D-alanine ligase: ddlA (DK55_1267), DK55_1412.
trans,trans-Farnesyl diphosphate => di-trans,poly-cis-Undecaprenyl diphosphate. trans,trans-Farnesyl diphosphate + 8 Isopentenyl diphosphate <=> di-trans,poly-cis-Undecaprenyl diphosphate + 8 Diphosphate (R06447, EC 2.5.1.31). Catalysed by undecaprenyl diphosphate synthase: uppS (DK55_1162).
di-trans,poly-cis-Undecaprenyl diphosphate => di-trans,poly-cis-Undecaprenyl phosphate. di-trans,poly-cis-Undecaprenyl diphosphate + H2O <=> di-trans,poly-cis-Undecaprenyl phosphate + Orthophosphate (R05627, EC 3.6.1.27). Catalysed by undecaprenyl-diphosphatase: uppP (DK55_2945).

[Other genes on the map]
mtgA (DK55_1729): monofunctional biosynthetic peptidoglycan transglycosylase [K03814; EC 2.4.99.28]
DK55_135: penicillin-binding , 1A family protein [K05366; EC 2.4.99.28, 3.4.16.4]
DK55_610: penicillin-binding , 1A family protein [K05366; EC 2.4.99.28, 3.4.16.4]
DK55_923: penicillin-binding , 1A family protein [K05366; EC 2.4.99.28, 3.4.16.4]
ftsW (DK55_1416): cell division protein FtsW [K03588; EC 2.4.99.28]
DK55_1421: penicillin binding transpeptidase domain protein [K03587; EC 3.4.16.4]
DK55_1175: D-alanyl-D-alanine carboxypeptidase family protein [K07258; EC 3.4.16.4]
DK55_999: D-alanyl-D-alanine carboxypeptidase family protein [K07258; EC 3.4.16.4]
